A KEGG organism pathway
Organism: Bacillus subtilis subsp. subtilis JH642 (Prokaryotes > Bacteria > Bacilli > Bacillus)
Projected from a reference pathway through KEGG orthologs, so not all of it need apply to this organism.

[Reaction sequence 1]
(1) Acetyl-CoA + Oxaloacetate <=> Citrate. Citrate + CoA <=> Acetyl-CoA + H2O + Oxaloacetate (R00351, EC 2.3.3.1, 2.3.3.5). Catalysed by citrate synthase: citA (BSUA_01039), mmgD (BSUA_02588), citZ (BSUA_03102).
(2) Citrate <=> Isocitrate. Citrate <=> cis-Aconitate + H2O (R01325, EC 4.2.1.3). Catalysed by aconitate hydratase: citB (BSUA_01936). Then: Isocitrate <=> cis-Aconitate + H2O (R01900, EC 4.2.1.3). Catalysed by aconitate hydratase: citB. Alternatively: Citrate <=> Isocitrate (R01324, EC 4.2.1.3). Catalysed by aconitate hydratase: citB.
(3) Isocitrate => 2-Oxoglutarate. Isocitrate + NADP+ <=> Oxalosuccinate + NADPH + H+ (R01899, EC 1.1.1.42). Catalysed by isocitrate dehydrogenase: icd (BSUA_03101). Then: Oxalosuccinate <=> 2-Oxoglutarate + CO2 (R00268, EC 1.1.1.42). Catalysed by isocitrate dehydrogenase: icd. Alternatively: Isocitrate + NADP+ <=> 2-Oxoglutarate + CO2 + NADPH + H+ (R00267, EC 1.1.1.42). Catalysed by isocitrate dehydrogenase: icd.
(4) 2-Oxoglutarate + Enzyme N6-(lipoyl)lysine => [Dihydrolipoyllysine-residue succinyltransferase] S-succinyldihydrolipoyllysine. 2-Oxoglutarate + Thiamin diphosphate <=> 3-Carboxy-1-hydroxypropyl-ThPP + CO2 (R00621, EC 1.2.4.2). Catalysed by 2-oxoglutarate dehydrogenase E1 component: odhA (BSUA_02084). Then: 3-Carboxy-1-hydroxypropyl-ThPP + Enzyme N6-(lipoyl)lysine <=> [Dihydrolipoyllysine-residue succinyltransferase] S-succinyldihydrolipoyllysine + Thiamin diphosphate (R03316, EC 1.2.4.2). Catalysed by 2-oxoglutarate dehydrogenase E1 component: odhA. Alternatively: 2-Oxoglutarate + Enzyme N6-(lipoyl)lysine <=> [Dihydrolipoyllysine-residue succinyltransferase] S-succinyldihydrolipoyllysine + CO2 (R01700, EC 1.2.4.2). Catalysed by 2-oxoglutarate dehydrogenase E1 component: odhA.
(5) [Dihydrolipoyllysine-residue succinyltransferase] S-succinyldihydrolipoyllysine <=> Succinyl-CoA + Enzyme N6-(dihydrolipoyl)lysine. Succinyl-CoA + Enzyme N6-(dihydrolipoyl)lysine <=> CoA + [Dihydrolipoyllysine-residue succinyltransferase] S-succinyldihydrolipoyllysine (R02570, EC 2.3.1.61). Catalysed by 2-oxoglutarate dehydrogenase E2 component (dihydrolipoamide succinyltransferase): odhB (BSUA_02083).
(6) Enzyme N6-(dihydrolipoyl)lysine <=> Enzyme N6-(lipoyl)lysine. Enzyme N6-(dihydrolipoyl)lysine + NAD+ <=> Enzyme N6-(lipoyl)lysine + NADH + H+ (R07618, EC 1.8.1.4). Catalysed by dihydrolipoyl dehydrogenase: acoL (BSUA_00884), pdhD (BSUA_01589), lpdV (BSUA_02580).
(7) Succinyl-CoA <=> Succinate. ATP + Succinate + CoA <=> ADP + Orthophosphate + Succinyl-CoA (R00405, EC 6.2.1.5). Catalysed by succinyl-CoA synthetase alpha subunit: sucD (BSUA_01741); succinyl-CoA synthetase beta subunit: sucC (BSUA_01740).
(8) Succinate <=> Fumarate. Quinone + Succinate <=> Hydroquinone + Fumarate (R02164, EC 1.3.5.1). Catalysed by succinate dehydrogenase flavoprotein subunit: sdhA (BSUA_03032); succinate dehydrogenase iron-sulfur subunit: sdhB (BSUA_03031); succinate dehydrogenase cytochrome b subunit: sdhC (BSUA_03033).
(9) Fumarate <=> (S)-Malate. (S)-Malate <=> Fumarate + H2O (R01082, EC 4.2.1.2). Catalysed by fumarate hydratase, class II: fumC (BSUA_03528).
(10) (S)-Malate <=> Oxaloacetate. (S)-Malate + NAD+ <=> Oxaloacetate + NADH + H+ (R00342, EC 1.1.1.37). Catalysed by malate dehydrogenase: mdh (BSUA_03100).

[Reaction sequence 2]
(1) Pyruvate + Thiamin diphosphate => 2-(alpha-Hydroxyethyl)thiamine diphosphate. Pyruvate + Thiamin diphosphate <=> 2-(alpha-Hydroxyethyl)thiamine diphosphate + CO2 (R00014, EC 1.2.4.1). Catalysed by pyruvate dehydrogenase E1 component subunit alpha: pdhA (BSUA_01586); pyruvate dehydrogenase E1 component subunit beta: pdhB (BSUA_01587).
(2) 2-(alpha-Hydroxyethyl)thiamine diphosphate + Enzyme N6-(lipoyl)lysine <=> [Dihydrolipoyllysine-residue acetyltransferase] S-acetyldihydrolipoyllysine + Thiamin diphosphate (R03270, EC 1.2.4.1). Catalysed by pyruvate dehydrogenase E1 component subunit alpha: pdhA; pyruvate dehydrogenase E1 component subunit beta: pdhB.
(3) [Dihydrolipoyllysine-residue acetyltransferase] S-acetyldihydrolipoyllysine <=> Acetyl-CoA + Enzyme N6-(dihydrolipoyl)lysine. Acetyl-CoA + Enzyme N6-(dihydrolipoyl)lysine <=> CoA + [Dihydrolipoyllysine-residue acetyltransferase] S-acetyldihydrolipoyllysine (R02569, EC 2.3.1.12). Catalysed by pyruvate dehydrogenase E2 component (dihydrolipoyllysine-residue acetyltransferase): acoC (BSUA_00883), pdhC (BSUA_01588).
  Alternative to steps 1-3: Pyruvate => Acetyl-CoA. Pyruvate + CoA + NAD+ <=> Acetyl-CoA + CO2 + NADH + H+ (R00209, EC 1.2.1.104). Catalysed by pyruvate dehydrogenase E1 component subunit alpha: pdhA; pyruvate dehydrogenase E1 component subunit beta: pdhB; dihydrolipoyl dehydrogenase: acoL, pdhD, lpdV; pyruvate dehydrogenase E2 component (dihydrolipoyllysine-residue acetyltransferase): acoC, pdhC.
(4) Enzyme N6-(dihydrolipoyl)lysine <=> Enzyme N6-(lipoyl)lysine. Reaction R07618 (acoL, pdhD, lpdV), as in step 6 of reaction sequence 1.

[Further reactions]
  Oxaloacetate => Phosphoenolpyruvate. ATP + Oxaloacetate <=> ADP + Phosphoenolpyruvate + CO2 (R00341, EC 4.1.1.49). Catalysed by phosphoenolpyruvate carboxykinase (ATP): pckA (BSUA_03246).
  Pyruvate => Oxaloacetate. ATP + Pyruvate + HCO3- <=> ADP + Orthophosphate + Oxaloacetate (R00344, EC 6.4.1.1). Catalysed by pyruvate carboxylase: pycA (BSUA_01615).

The pathway described above: Citrate cycle (TCA cycle) - Bacillus subtilis subsp. subtilis JH642
KEGG pathway bsul00020
Class: Metabolism > Carbohydrate metabolism

[Modules complete in this genome]
  Citrate cycle, first carbon oxidation, oxaloacetate => 2-oxoglutarate (M00010)
  Citrate cycle, second carbon oxidation, 2-oxoglutarate => oxaloacetate (M00011)
  Gluconeogenesis, oxaloacetate => fructose-6P (M00003)
  Citrate cycle (TCA cycle, Krebs cycle) (M00009)
  Pyruvate oxidation, pyruvate => acetyl-CoA (M00307)
  Methylcitrate cycle (M00982)
